Cardiolipin Biosynthesis CL(14:0/i-16:0/a-17:0/23:0) (SMP0203690)

Organism: Homo sapiens
Category: Metabolite Pathway / Metabolic

Description:
Cardiolipin (CL) is an important component of the inner mitochondrial membrane where it constitutes about 20% of the total lipid composition. It is essential for the optimal function of numerous enzymes that are involved in mitochondrial energy metabolism (Wikipedia). Cardiolipin biosynthesis occurs mainly in the mitochondria, but there also exists an alternative synthesis route for CDP-diacylglycerol that takes place in the endoplasmic reticulum. This second route may supplement this pathway. All membrane-localized enzymes are coloured dark green in the image. First, dihydroxyacetone phosphate (or glycerone phosphate) from glycolysis is used by the cytosolic enzyme glycerol-3-phosphate dehydrogenase [NAD(+)] to synthesize sn-glycerol 3-phosphate. Second, the mitochondrial outer membrane enzyme glycerol-3-phosphate acyltransferase esterifies an acyl-group to the sn-1 position of sn-glycerol 3-phosphate to form 1-acyl-sn-glycerol 3-phosphate (lysophosphatidic acid or LPA). Third, the enzyme 1-acyl-sn-glycerol-3-phosphate acyltransferase converts LPA into phosphatidic acid (PA or 1,2-diacyl-sn-glycerol 3-phosphate) by esterifying an acyl-group to the sn-2 position of the glycerol backbone. PA is then transferred to the inner mitochondrial membrane to continue cardiolipin synthesis. Fourth, magnesium-dependent phosphatidate cytidylyltransferase catalyzes the conversion of PA into CDP-diacylglycerol. Fifth, CDP-diacylglycerol--glycerol-3-phosphate 3-phosphatidyltransferase synthesizes phosphatidylglycerophosphate (PGP). Sixth, phosphatidylglycerophosphatase and protein-tyrosine phosphatase dephosphorylates PGP to form phosphatidylglycerol (PG). Last, cardiolipin synthase catalyzes the synthesis of cardiolipin by transferring a phosphatidyl group from a second CDP-diacylglycerol to PG. It requires a divalent metal cation cofactor.

References:
PMID 16678169, PMID 21173190, PMID 22409430, PMID 16460752, PMID 24549054, PMID 7772607, PMID 14702039, PMID 17974005